One subsystem of AGORA2 Lactobacillus jensenii 115 3 CHN, a genome-scale metabolic model of Lactobacillus jensenii 115 3 CHN, version 2.01: 4 reactions and 9 genes.
Reactions are grouped by the subsystem they have in other AGORA2 strains.

1. S-Alkyl-L-cysteine S-oxide alkyl-sulfenate-lyase
   S-Alkyl-L-cysteine S-oxide <=> 2-aminoacrylic acid + Alkyl sulfenate  (cytoplasm)
   Genes: WP_006586075.1

2. 2-mercaptoethanesulfonate,acetoacetate:NADP+ oxidoreductase
   Acetoacetate + Coenzyme M + NADP+ <=> CO2 + NADPH + 2-(2-Oxopropylthio)ethanesulfonate  (cytoplasm)
   Genes: WP_006587006.1

3. Thioredoxin reductase (EC 1.8.1.9)
   H+ + NADPH + Oxidized thioredoxin <=> NADP+ + Reduced thioredoxin  (cytoplasm)
   Genes: HMPREF0974_RS01960 or HMPREF0974_RS04165

4. Thiosulfate thiol sulfurtransferase
   2 Reduced glutathione + thiosulfate(2-) <=> Oxidized glutathione + Hydrogen sulfide + Sulfite  (cytoplasm)
   Genes: WP_006586537.1 or WP_006587364.1 or HMPREF0974_RS03500 or WP_006586569.1 or HMPREF0974_RS03350

Subsystem: Sulfur metabolism